Clostridium_innocuum_HFG2 (aitorres2/Analysis-of-Metabolic-Interactions-in-a-Synthetic-Consortium-Including-Butyrogenic-Gut-Microbes): 4-oxopentanoate degradation
Organism: [Clostridium] innocuum
28 reactions and 4 genes.

- CoA + 3-Oxoadipyl-CoA -> Acetyl-CoA + Succinyl-CoA in the cytosol. Succinyl-CoA:acetyl-CoA C-acyltransferase (EC 2.3.1.9, 2.3.1.16), encoded by contig_5_40512_41693 or contig_5_39095_40291.
- Acetyl-CoA + Propionyl-CoA <-> CoA + 2-Methylacetoacetyl-CoA in the cytosol. acetyl-CoA:propanoyl-CoA 2-C-acetyltransferase (EC 2.3.1.9, 2.3.1.16), encoded by contig_5_40512_41693 or contig_5_39095_40291.
- Acetyl-CoA + Butyryl-CoA <-> CoA + 3-Oxohexanoyl-CoA in the cytosol. butanoyl-CoA:acetyl-CoA C-butanoyltransferase (EC 2.3.1.9, 2.3.1.16), encoded by contig_5_40512_41693 or contig_5_39095_40291.
- H+ + NADPH + 3-Oxohexanoyl-CoA <-> NADP + (R)-Hydroxyhexanoyl-CoA in the cytosol. (3R)-3-Hydroxyacyl-CoA:NADP+ oxidoreductase (EC 1.1.1.36), encoded by contig_46_39269_38541.
- Acetyl-CoA + Octanoyl-CoA <-> CoA + 3-Oxodecanoyl-CoA in the cytosol. Octanoyl-CoA:acetyl-CoA C-acyltransferase (EC 2.3.1.9, 2.3.1.16), encoded by contig_5_40512_41693 or contig_5_39095_40291.
- H+ + NADPH + 3-Oxodecanoyl-CoA <-> NADP + (R)-Hydroxydecanoyl-CoA in the cytosol. (3R)-3-Hydroxyacyl-CoA:NADP+ oxidoreductase (EC 1.1.1.36), encoded by contig_46_39269_38541.
- Acetyl-CoA + Myristoyl-CoA <-> CoA + 3-Oxopalmitoyl-CoA in the cytosol. myristoyl-CoA:acetylCoA C-myristoyltransferase (EC 2.3.1.9, 2.3.1.16), encoded by contig_5_40512_41693 or contig_5_39095_40291.
- Acetyl-CoA + Decanoyl-CoA <-> CoA + 3-Oxododecanoyl-CoA in the cytosol. Decanoyl-CoA:acetyl-CoA C-acyltransferase (EC 2.3.1.9, 2.3.1.16), encoded by contig_5_40512_41693 or contig_5_39095_40291.
- H+ + NADPH + 3-Oxododecanoyl-CoA <-> NADP + (R)-3-Hydroxydodecanoyl-CoA in the cytosol. (R)-Hydroxyacyl-CoA:NADP oxidoreductase (EC 1.1.1.36), encoded by contig_46_39269_38541.
- Acetyl-CoA + Hexanoyl-CoA <-> CoA + 3-Oxooctanoyl-CoA in the cytosol. Hexanoyl-CoA:acetyl-CoA C-acyltransferase (EC 2.3.1.9, 2.3.1.16), encoded by contig_5_40512_41693 or contig_5_39095_40291.
- H+ + NADPH + 3-Oxooctanoyl-CoA <-> NADP + (R)-Hydroxyoctanoyl-CoA in the cytosol. (3R)-3-Hydroxyacyl-CoA:NADP+ oxidoreductase (EC 1.1.1.36), encoded by contig_46_39269_38541.
- CoA + Benzoyl acetyl-CoA <-> H+ + Acetyl-CoA + Benzoyl-CoA in the cytosol. rxn03796 (EC 2.3.1.9, 2.3.1.16), encoded by contig_5_40512_41693 or contig_5_39095_40291.
- Acetyl-CoA + Acyl-CoA <-> CoA + 3-Oxoacyl-CoA in the cytosol. Acyl-CoA:acetyl-CoA C-acyltransferase (EC 2.3.1.9, 2.3.1.16), encoded by contig_5_40512_41693 or contig_5_39095_40291.
- NADP + (R)-3-Hydroxyacyl-CoA <-> H+ + NADPH + 3-Oxoacyl-CoA in the cytosol. (3R)-3-Hydroxyacyl-CoA:NADP+ oxidoreductase (EC 1.1.1.36), encoded by contig_46_39269_38541.
- Acetyl-CoA + Lauroyl-CoA <-> CoA + 3-Oxotetradecanoyl-CoA in the cytosol. Lauroyl-CoA:acetyl-CoA C-acyltransferase (EC 2.3.1.9, 2.3.1.16), encoded by contig_5_40512_41693 or contig_5_39095_40291.
- H+ + NADPH + 3-Oxotetradecanoyl-CoA <-> NADP + (R)-3-hydroxytetradecanoyl-coa in the cytosol. (3R)-3-Hydroxyacyl-CoA:NADP+ oxidoreductase (EC 1.1.1.36), encoded by contig_46_39269_38541.
- Acetyl-CoA + OPC6-CoA <-> CoA + 3-Oxo-OPC8-CoA in the cytosol. rxn07681 (EC 2.3.1.9, 2.3.1.16), encoded by contig_5_40512_41693 or contig_5_39095_40291.
- Acetyl-CoA + OPC4-CoA <-> CoA + 3-Oxo-OPC6-CoA in the cytosol. rxn07685 (EC 2.3.1.9, 2.3.1.16), encoded by contig_5_40512_41693 or contig_5_39095_40291.
- Acetyl-CoA + (+)-7-Isojasmonic acid CoA <-> CoA + 3-Oxo-OPC4-CoA in the cytosol. rxn07689 (EC 2.3.1.9, 2.3.1.16), encoded by contig_5_40512_41693 or contig_5_39095_40291.
- Acetyl-CoA + (4Z,7Z,10Z,13Z,16Z,19Z)-Docosahexaenoyl-CoA <-> CoA + (6Z,9Z,12Z,15Z,18Z,21Z)-3-Oxotetracosahexa-6,9,12,15,18,21-enoyl-CoA in the cytosol. rxn07727 (EC 2.3.1.9, 2.3.1.16), encoded by contig_5_40512_41693 or contig_5_39095_40291.
- Acetyl-CoA + (4Z,7Z,10Z,13Z,16Z)-Docosapentaenoyl-CoA <-> CoA + (6Z,9Z,12Z,15Z,18Z)-3-Oxotetracosapenta-6,9,12,15,18-enoyl-CoA in the cytosol. rxn07743 (EC 2.3.1.9, 2.3.1.16), encoded by contig_5_40512_41693 or contig_5_39095_40291.
- CoA + 7-Methyl-3-oxo-6-octenoyl-CoA <-> Acetyl-CoA + 5-Methylhex-4-enoyl-CoA in the cytosol. 7-methyl-3-oxo-6-octenoyl-CoA:acetyl-CoA C-acyltransferase (EC 2.3.1.9, 2.3.1.16), encoded by contig_5_40512_41693 or contig_5_39095_40291.
- CoA + 5-Methyl-3-oxo-4-hexenoyl-CoA <-> H+ + Acetyl-CoA + Dimethylacryloyl-CoA in the cytosol. 3-methylcrotonyl-CoA:acetyl-CoA C-acyltransferase (EC 2.3.1.9, 2.3.1.16), encoded by contig_5_40512_41693 or contig_5_39095_40291.
- CoA + 3alpha,7alpha-Dihydroxy-5beta-24-oxocholestanoyl-CoA -> Propionyl-CoA + Chenodeoxyglycocholoyl-CoA in the cytosol. acetyl-CoA C-acyltransferase, putative / 3-ketoacyl-CoA thiolase, putative (EC 2.3.1.9, 2.3.1.16), encoded by contig_5_40512_41693 or contig_5_39095_40291.
- CoA + 3-Oxostearoyl-CoA -> H+ + Acetyl-CoA + Palmitoyl-CoA in the cytosol. 3-ketoacyl-CoA thiolase (EC 2.3.1.9, 2.3.1.16), encoded by contig_5_40512_41693 or contig_5_39095_40291.
- NAD + M_3_Hydroxybutyryl_CoA <-> 2 H+ + NADH + Acetoacetyl-CoA in the cytosol. 3_Hydroxybutyryl_CoA_reductase (EC 1.1.1.36), encoded by contig_46_39269_38541.
- H+ + NADPH + Acetoacetyl-CoA -> NADP + (R)-3-Hydroxybutanoyl-CoA in the cytosol. (R)-3-Hydroxybutanoyl-CoA:NADP+ oxidoreductase (EC 1.1.1.36), encoded by contig_46_39269_38541.
- 2 H+ + NADPH + Acetoacetyl-CoA -> NADP + 3-Hydroxybutanoyl-CoA in the cytosol. (S)-3-Hydroxybutanoyl-CoA:NADP+ oxidoreductase (EC 1.1.1.36), encoded by contig_46_39269_38541 or contig_5_35675_34839.

Genes: contig_5_40512_41693, contig_5_39095_40291, contig_46_39269_38541, contig_5_35675_34839